# Metabolic pathways - Ectothiorhodospiraceae bacterium BW-2 (part 1 of 2)
KEGG pathway ebx01100
Organism: Ectothiorhodospiraceae bacterium BW-2 (Prokaryotes > Bacteria > other Gammaproteobacteria > unclassified Ectothiorhodospiraceae)
Genes are placed on KEGG's reference pathway by orthology. The organism may not use every step.
Only part of this genome's gene assignments is listed here.
Class: Pathway map

## Fatty acid biosynthesis, elongation (module M00083, complete in this genome)
Step 1: Acetyl-[acyl-carrier protein] + Malonyl-[acyl-carrier protein] <=> Acetoacetyl-[acp]. Acetyl-[acyl-carrier protein] + Malonyl-[acyl-carrier protein] <=> Acetoacetyl-[acp] + CO2 + Acyl-carrier protein (R04355, EC 2.3.1.179). Catalysed by 3-oxoacyl-[acyl-carrier-protein] synthase II: fabF (D5085_11365).
Step 2: Acetoacetyl-[acp] <=> (3R)-3-Hydroxybutanoyl-[acyl-carrier protein]. Reaction R04533.
Step 3: (3R)-3-Hydroxybutanoyl-[acyl-carrier protein] <=> But-2-enoyl-[acyl-carrier protein]. (3R)-3-Hydroxybutanoyl-[acyl-carrier protein] <=> But-2-enoyl-[acyl-carrier protein] + H2O (R04428, EC 4.2.1.59). Catalysed by 3-hydroxyacyl-[acyl-carrier-protein] dehydratase: fabZ (D5085_14845).
Step 4: But-2-enoyl-[acyl-carrier protein] <=> Butyryl-[acp]. Reaction R04429 or R04430.
Step 5: Butyryl-[acp] + Malonyl-[acyl-carrier protein] <=> 3-Oxohexanoyl-[acp]. Butyryl-[acp] + Malonyl-[acyl-carrier protein] <=> 3-Oxohexanoyl-[acp] + CO2 + Acyl-carrier protein (R04952, EC 2.3.1.179). Catalysed by 3-oxoacyl-[acyl-carrier-protein] synthase II: fabF.
Step 6: 3-Oxohexanoyl-[acp] <=> (3R)-3-Hydroxyhexanoyl-[acyl-carrier protein]. Reaction R04953.
Step 7: (3R)-3-Hydroxyhexanoyl-[acyl-carrier protein] <=> trans-Hex-2-enoyl-[acp]. (3R)-3-Hydroxyhexanoyl-[acyl-carrier protein] <=> trans-Hex-2-enoyl-[acp] + H2O (R04954, EC 4.2.1.59). Catalysed by 3-hydroxyacyl-[acyl-carrier-protein] dehydratase: fabZ.
Step 8: trans-Hex-2-enoyl-[acp] <=> Hexanoyl-[acp]. Reaction R04955 or R04956.
Step 9: Hexanoyl-[acp] + Malonyl-[acyl-carrier protein] <=> 3-Oxooctanoyl-[acp]. Hexanoyl-[acp] + Malonyl-[acyl-carrier protein] <=> 3-Oxooctanoyl-[acp] + CO2 + Acyl-carrier protein (R04957, EC 2.3.1.179). Catalysed by 3-oxoacyl-[acyl-carrier-protein] synthase II: fabF.
Step 10: 3-Oxooctanoyl-[acp] <=> (3R)-3-Hydroxyoctanoyl-[acyl-carrier protein]. Reaction R04536.
Step 11: (3R)-3-Hydroxyoctanoyl-[acyl-carrier protein] <=> trans-Oct-2-enoyl-[acp]. (3R)-3-Hydroxyoctanoyl-[acyl-carrier protein] <=> trans-Oct-2-enoyl-[acp] + H2O (R04537, EC 4.2.1.59). Catalysed by 3-hydroxyacyl-[acyl-carrier-protein] dehydratase: fabZ.
Step 12: trans-Oct-2-enoyl-[acp] <=> Octanoyl-[acp]. Reaction R04958 or R04959.
Step 13: Octanoyl-[acp] + Malonyl-[acyl-carrier protein] <=> 3-Oxodecanoyl-[acp]. Octanoyl-[acp] + Malonyl-[acyl-carrier protein] <=> 3-Oxodecanoyl-[acp] + CO2 + Acyl-carrier protein (R04960, EC 2.3.1.179). Catalysed by 3-oxoacyl-[acyl-carrier-protein] synthase II: fabF.
Step 14: 3-Oxodecanoyl-[acp] <=> (3R)-3-Hydroxydecanoyl-[acyl-carrier protein]. Reaction R04534.
Step 15: (3R)-3-Hydroxydecanoyl-[acyl-carrier protein] <=> trans-Dec-2-enoyl-[acp]. (3R)-3-Hydroxydecanoyl-[acyl-carrier protein] <=> trans-Dec-2-enoyl-[acp] + H2O (R04535, EC 4.2.1.59). Catalysed by 3-hydroxyacyl-[acyl-carrier-protein] dehydratase: fabZ.
Step 16: trans-Dec-2-enoyl-[acp] <=> Decanoyl-[acp]. Reaction R04961 or R04962.
Step 17: Decanoyl-[acp] + Malonyl-[acyl-carrier protein] <=> 3-Oxododecanoyl-[acp]. Decanoyl-[acp] + Malonyl-[acyl-carrier protein] <=> 3-Oxododecanoyl-[acp] + CO2 + Acyl-carrier protein (R04963, EC 2.3.1.179). Catalysed by 3-oxoacyl-[acyl-carrier-protein] synthase II: fabF.
Step 18: 3-Oxododecanoyl-[acp] <=> (3R)-3-Hydroxydodecanoyl-[acyl-carrier protein]. Reaction R04964.
Step 19: (3R)-3-Hydroxydodecanoyl-[acyl-carrier protein] <=> trans-Dodec-2-enoyl-[acp]. (3R)-3-Hydroxydodecanoyl-[acyl-carrier protein] <=> trans-Dodec-2-enoyl-[acp] + H2O (R04965, EC 4.2.1.59). Catalysed by 3-hydroxyacyl-[acyl-carrier-protein] dehydratase: fabZ.
Step 20: trans-Dodec-2-enoyl-[acp] <=> Dodecanoyl-[acyl-carrier protein]. Reaction R04724 or R04725.
Step 21: Dodecanoyl-[acyl-carrier protein] + Malonyl-[acyl-carrier protein] <=> 3-Oxotetradecanoyl-[acp]. Dodecanoyl-[acyl-carrier protein] + Malonyl-[acyl-carrier protein] <=> 3-Oxotetradecanoyl-[acp] + CO2 + Acyl-carrier protein (R04726, EC 2.3.1.179). Catalysed by 3-oxoacyl-[acyl-carrier-protein] synthase II: fabF.
Step 22: 3-Oxotetradecanoyl-[acp] <=> (3R)-3-Hydroxytetradecanoyl-[acyl-carrier protein]. Reaction R04566.
Step 23: (3R)-3-Hydroxytetradecanoyl-[acyl-carrier protein] <=> trans-Tetradec-2-enoyl-[acp]. (3R)-3-Hydroxytetradecanoyl-[acyl-carrier protein] <=> trans-Tetradec-2-enoyl-[acp] + H2O (R04568, EC 4.2.1.59). Catalysed by 3-hydroxyacyl-[acyl-carrier-protein] dehydratase: fabZ.
Step 24: trans-Tetradec-2-enoyl-[acp] <=> Tetradecanoyl-[acp]. Reaction R04966 or R04967.
Step 25: Tetradecanoyl-[acp] + Malonyl-[acyl-carrier protein] <=> 3-Oxohexadecanoyl-[acp]. Tetradecanoyl-[acp] + Malonyl-[acyl-carrier protein] <=> 3-Oxohexadecanoyl-[acp] + CO2 + Acyl-carrier protein (R04968, EC 2.3.1.179). Catalysed by 3-oxoacyl-[acyl-carrier-protein] synthase II: fabF.
Step 26: 3-Oxohexadecanoyl-[acp] <=> (3R)-3-Hydroxypalmitoyl-[acyl-carrier protein]. Reaction R04543.
Step 27: (3R)-3-Hydroxypalmitoyl-[acyl-carrier protein] <=> trans-Hexadec-2-enoyl-[acp]. (3R)-3-Hydroxypalmitoyl-[acyl-carrier protein] <=> trans-Hexadec-2-enoyl-[acp] + H2O (R04544, EC 4.2.1.59). Catalysed by 3-hydroxyacyl-[acyl-carrier-protein] dehydratase: fabZ.
Step 28: trans-Hexadec-2-enoyl-[acp] <=> Hexadecanoyl-[acp]. Reaction R04969 or R04970.

## Valine/isoleucine biosynthesis, pyruvate => valine / 2-oxobutanoate => isoleucine (module M00019, complete in this genome)
Step 1: Pyruvate <=> (S)-2-Acetolactate. (S)-2-Acetolactate + CO2 <=> 2 Pyruvate (R00226, EC 2.2.1.6). Catalysed by acetolactate synthase I/III small subunit: ilvN (D5085_05610).
Step 2: (S)-2-Acetolactate <=> 3-Hydroxy-3-methyl-2-oxobutanoic acid (R05071, EC 1.1.1.86). Catalysed by ketol-acid reductoisomerase: ilvC (D5085_05605).
Step 3: 3-Hydroxy-3-methyl-2-oxobutanoic acid => (R)-2,3-Dihydroxy-3-methylbutanoate. (R)-2,3-Dihydroxy-3-methylbutanoate + NADP+ <=> 3-Hydroxy-3-methyl-2-oxobutanoic acid + NADPH + H+ (R04440, EC 1.1.1.86). Catalysed by ketol-acid reductoisomerase: ilvC.
Alternative to steps 2-3: (S)-2-Acetolactate => (R)-2,3-Dihydroxy-3-methylbutanoate. (R)-2,3-Dihydroxy-3-methylbutanoate + NADP+ <=> (S)-2-Acetolactate + NADPH + H+ (R04439, EC 1.1.1.86). Catalysed by ketol-acid reductoisomerase: ilvC.
Step 4: (R)-2,3-Dihydroxy-3-methylbutanoate <=> 3-Methyl-2-oxobutanoic acid. Reaction R04441.
Step 5: 3-Methyl-2-oxobutanoic acid <=> L-Valine. Reaction R01214.
Step 6: New starting compound: 2-Oxobutanoate <=> (S)-2-Aceto-2-hydroxybutanoate. Pyruvate + 2-Oxobutanoate <=> (S)-2-Aceto-2-hydroxybutanoate + CO2 (R08648, EC 2.2.1.6). Catalysed by acetolactate synthase I/III small subunit: ilvN.
Step 7: (S)-2-Aceto-2-hydroxybutanoate <=> (R)-3-Hydroxy-3-methyl-2-oxopentanoate (R05069, EC 1.1.1.86). Catalysed by ketol-acid reductoisomerase: ilvC.
Step 8: (R)-3-Hydroxy-3-methyl-2-oxopentanoate => (R)-2,3-Dihydroxy-3-methylpentanoate. (R)-2,3-Dihydroxy-3-methylpentanoate + NADP+ <=> (R)-3-Hydroxy-3-methyl-2-oxopentanoate + NADPH + H+ (R05068, EC 1.1.1.86). Catalysed by ketol-acid reductoisomerase: ilvC.
Step 9: (R)-2,3-Dihydroxy-3-methylpentanoate <=> (S)-3-Methyl-2-oxopentanoic acid. Reaction R05070.
Step 10: (S)-3-Methyl-2-oxopentanoic acid <=> L-Isoleucine. Reaction R02199.

## Histidine biosynthesis, PRPP => histidine (module M00026, complete in this genome)
Step 1: 5-Phospho-alpha-D-ribose 1-diphosphate <=> 1-(5-Phospho-D-ribosyl)-ATP. 1-(5-Phospho-D-ribosyl)-ATP + Diphosphate <=> ATP + 5-Phospho-alpha-D-ribose 1-diphosphate (R01071, EC 2.4.2.17). Catalysed by ATP phosphoribosyltransferase: D5085_01695.
Step 2: 1-(5-Phospho-D-ribosyl)-ATP <=> Phosphoribosyl-AMP. Reaction R04035.
Step 3: Phosphoribosyl-AMP <=> 5-(5-Phospho-D-ribosylaminoformimino)-1-(5-phosphoribosyl)-imidazole-4-carboxamide. Phosphoribosyl-AMP + H2O <=> 5-(5-Phospho-D-ribosylaminoformimino)-1-(5-phosphoribosyl)-imidazole-4-carboxamide (R04037, EC 3.5.4.19). Catalysed by phosphoribosyl-AMP cyclohydrolase: hisI (D5085_07340).
Step 4: 5-(5-Phospho-D-ribosylaminoformimino)-1-(5-phosphoribosyl)-imidazole-4-carboxamide <=> N-(5'-Phospho-D-1'-ribulosylformimino)-5-amino-1-(5''-phospho-D-ribosyl)-4-imidazolecarboxamide (R04640, EC 5.3.1.16). Catalysed by phosphoribosylformimino-5-aminoimidazole carboxamide ribotide isomerase: hisA (D5085_07350).
Step 5: N-(5'-Phospho-D-1'-ribulosylformimino)-5-amino-1-(5''-phospho-D-ribosyl)-4-imidazolecarboxamide <=> D-erythro-1-(Imidazol-4-yl)glycerol 3-phosphate. N-(5'-Phospho-D-1'-ribulosylformimino)-5-amino-1-(5''-phospho-D-ribosyl)-4-imidazolecarboxamide + L-Glutamine <=> D-erythro-1-(Imidazol-4-yl)glycerol 3-phosphate + 1-(5'-Phosphoribosyl)-5-amino-4-imidazolecarboxamide + L-Glutamate (R04558, EC 4.3.2.10). Catalysed by imidazole glycerol-phosphate synthase subunit HisF: hisF (D5085_07345); imidazole glycerol-phosphate synthase subunit HisH: hisH (D5085_07355).
Step 6: D-erythro-1-(Imidazol-4-yl)glycerol 3-phosphate <=> 3-(Imidazol-4-yl)-2-oxopropyl phosphate. Reaction R03457.
Step 7: 3-(Imidazol-4-yl)-2-oxopropyl phosphate <=> L-Histidinol phosphate. Reaction R03243.
Step 8: L-Histidinol phosphate <=> L-Histidinol. Reaction R03013.
Step 9: L-Histidinol <=> L-Histidinal. L-Histidinol + NAD+ <=> L-Histidinal + NADH + H+ (R03012, EC 1.1.1.23). Catalysed by histidinol dehydrogenase: hisD (D5085_01700).
Step 10: L-Histidinal <=> L-Histidine. L-Histidinal + H2O + NAD+ <=> L-Histidine + NADH + H+ (R01163, EC 1.1.1.23). Catalysed by histidinol dehydrogenase: hisD.

## Pimeloyl-ACP biosynthesis, BioC-BioH pathway, malonyl-ACP => pimeloyl-ACP (module M00572, complete in this genome)
Step 1: Malonyl-[acyl-carrier protein] <=> Malonyl-[acp] methyl ester. S-Adenosyl-L-methionine + Malonyl-[acyl-carrier protein] <=> S-Adenosyl-L-homocysteine + Malonyl-[acp] methyl ester (R09543, EC 2.1.1.197). Catalysed by malonyl-CoA O-methyltransferase: bioC (D5085_05885).
Step 2: Malonyl-[acp] methyl ester <=> 3-Ketoglutaryl-[acp] methyl ester. Malonyl-[acp] methyl ester + Malonyl-[acyl-carrier protein] <=> 3-Ketoglutaryl-[acp] methyl ester + CO2 + Acyl-carrier protein (R10115, EC 2.3.1.179). Catalysed by 3-oxoacyl-[acyl-carrier-protein] synthase II: fabF.
Step 3: 3-Ketoglutaryl-[acp] methyl ester <=> 3-Hydroxyglutaryl-[acp] methyl ester. Reaction R10116.
Step 4: 3-Hydroxyglutaryl-[acp] methyl ester <=> Enoylglutaryl-[acp] methyl ester. 3-Hydroxyglutaryl-[acp] methyl ester <=> Enoylglutaryl-[acp] methyl ester + H2O (R10117, EC 4.2.1.59). Catalysed by 3-hydroxyacyl-[acyl-carrier-protein] dehydratase: fabZ.
Step 5: Enoylglutaryl-[acp] methyl ester <=> Glutaryl-[acp] methyl ester. Reaction R10118.
Step 6: Glutaryl-[acp] methyl ester <=> 3-Ketopimeloyl-[acp] methyl ester. Glutaryl-[acp] methyl ester + Malonyl-[acyl-carrier protein] <=> 3-Ketopimeloyl-[acp] methyl ester + CO2 + Acyl-carrier protein (R10119, EC 2.3.1.179). Catalysed by 3-oxoacyl-[acyl-carrier-protein] synthase II: fabF.
Step 7: 3-Ketopimeloyl-[acp] methyl ester <=> 3-Hydroxypimeloyl-[acp] methyl ester. Reaction R10120.
Step 8: 3-Hydroxypimeloyl-[acp] methyl ester <=> Enoylpimeloyl-[acp] methyl ester. 3-Hydroxypimeloyl-[acp] methyl ester <=> Enoylpimeloyl-[acp] methyl ester + H2O (R10121, EC 4.2.1.59). Catalysed by 3-hydroxyacyl-[acyl-carrier-protein] dehydratase: fabZ.
Step 9: Enoylpimeloyl-[acp] methyl ester <=> Pimeloyl-[acyl-carrier protein] methyl ester. Reaction R10122.
Step 10: Pimeloyl-[acyl-carrier protein] methyl ester <=> Pimeloyl-[acyl-carrier protein]. Pimeloyl-[acyl-carrier protein] methyl ester + H2O <=> Pimeloyl-[acyl-carrier protein] + Methanol (R09725, EC 3.1.1.85). Catalysed by pimeloyl-[acyl-carrier protein] methyl ester esterase: bioH (D5085_05880).

## UDP-MurNAc biosynthesis, Fru-6P => UDP-MurNAc (module M00995, complete in this genome)
Step 1: D-Fructose 6-phosphate <=> D-Glucosamine 6-phosphate. L-Glutamine + D-Fructose 6-phosphate <=> L-Glutamate + D-Glucosamine 6-phosphate (R00768, EC 2.6.1.16). Catalysed by glutamine---fructose-6-phosphate transaminase (isomerizing): glmS (D5085_05105).
Step 2: D-Glucosamine 6-phosphate <=> alpha-D-Glucosamine 1-phosphate. Reaction R02060.
Step 3: alpha-D-Glucosamine 1-phosphate <=> N-Acetyl-alpha-D-glucosamine 1-phosphate. Acetyl-CoA + alpha-D-Glucosamine 1-phosphate <=> CoA + N-Acetyl-alpha-D-glucosamine 1-phosphate (R05332, EC 2.3.1.157). Catalysed by bifunctional UDP-N-acetylglucosamine pyrophosphorylase / glucosamine-1-phosphate N-acetyltransferase: glmU (D5085_03595).
Step 4: N-Acetyl-alpha-D-glucosamine 1-phosphate <=> UDP-N-acetyl-alpha-D-glucosamine. UTP + N-Acetyl-alpha-D-glucosamine 1-phosphate <=> Diphosphate + UDP-N-acetyl-alpha-D-glucosamine (R00416, EC 2.7.7.23). Catalysed by bifunctional UDP-N-acetylglucosamine pyrophosphorylase / glucosamine-1-phosphate N-acetyltransferase: glmU.
Step 5: UDP-N-acetyl-alpha-D-glucosamine <=> UDP-N-acetyl-3-(1-carboxyvinyl)-D-glucosamine. Phosphoenolpyruvate + UDP-N-acetyl-alpha-D-glucosamine <=> UDP-N-acetyl-3-(1-carboxyvinyl)-D-glucosamine + Orthophosphate (R00660, EC 2.5.1.7). Catalysed by UDP-N-acetylglucosamine 1-carboxyvinyltransferase: murA (D5085_01690).
Step 6: UDP-N-acetyl-3-(1-carboxyvinyl)-D-glucosamine <=> UDP-N-acetylmuramate. UDP-N-acetylmuramate + NAD+ <=> UDP-N-acetyl-3-(1-carboxyvinyl)-D-glucosamine + NADH + H+ (R03191, EC 1.3.1.98). Catalysed by UDP-N-acetylmuramate dehydrogenase: murB (D5085_07915). Alternatively: UDP-N-acetylmuramate + NADP+ <=> UDP-N-acetyl-3-(1-carboxyvinyl)-D-glucosamine + NADPH + H+ (R03192, EC 1.3.1.98). Catalysed by UDP-N-acetylmuramate dehydrogenase: murB.

## Pentose phosphate pathway, oxidative phase, glucose-6P => ribulose-5P (module M00006, complete in this genome)
Step 1: beta-D-Glucose 6-phosphate <=> D-Glucono-1,5-lactone 6-phosphate. beta-D-Glucose 6-phosphate + NADP+ <=> D-Glucono-1,5-lactone 6-phosphate + NADPH + H+ (R02736, EC 1.1.1.363, 1.1.1.49). Catalysed by glucose-6-phosphate 1-dehydrogenase: zwf (D5085_14535). Alternatively: beta-D-Glucose 6-phosphate + NAD+ <=> D-Glucono-1,5-lactone 6-phosphate + NADH + H+ (R10907, EC 1.1.1.363). Catalysed by glucose-6-phosphate 1-dehydrogenase: zwf.
Step 2: D-Glucono-1,5-lactone 6-phosphate <=> 6-Phospho-D-gluconate. D-Glucono-1,5-lactone 6-phosphate + H2O <=> 6-Phospho-D-gluconate (R02035, EC 3.1.1.31). Catalysed by 6-phosphogluconolactonase: pgl (D5085_14540).
Step 3: 6-Phospho-D-gluconate <=> D-Ribulose 5-phosphate. 6-Phospho-D-gluconate + NADP+ <=> D-Ribulose 5-phosphate + CO2 + NADPH + H+ (R01528, EC 1.1.1.44). Catalysed by 6-phosphogluconate dehydrogenase: gnd (D5085_14530). Alternatively: 6-Phospho-D-gluconate + NAD+ <=> D-Ribulose 5-phosphate + CO2 + NADH + H+ (R10221, EC 1.1.1.343). Catalysed by 6-phosphogluconate dehydrogenase: gnd.

## Heme biosynthesis, plants and bacteria, glutamate => heme (module M00121, complete in this genome)
Step 1: L-Glutamate <=> L-Glutamyl-tRNA(Glu). Reaction R05578.
Step 2: L-Glutamyl-tRNA(Glu) <=> (S)-4-Amino-5-oxopentanoate. Reaction R04109.
Step 3: (S)-4-Amino-5-oxopentanoate <=> 5-Aminolevulinate. 5-Aminolevulinate <=> (S)-4-Amino-5-oxopentanoate (R02272, EC 5.4.3.8). Catalysed by glutamate-1-semialdehyde 2,1-aminomutase: D5085_03090.
Step 4: 5-Aminolevulinate <=> Porphobilinogen. 2 5-Aminolevulinate <=> Porphobilinogen + 2 H2O (R00036, EC 4.2.1.24). Catalysed by porphobilinogen synthase: hemB (D5085_07095).
Step 5: Porphobilinogen <=> Hydroxymethylbilane. Reaction R00084.
Step 6: Hydroxymethylbilane <=> Uroporphyrinogen III. Reaction R03165.
Step 7: Uroporphyrinogen III <=> Coproporphyrinogen III. Uroporphyrinogen III <=> Coproporphyrinogen III + 4 CO2 (R03197, EC 4.1.1.37). Catalysed by uroporphyrinogen decarboxylase: D5085_08895.
Step 8: Coproporphyrinogen III <=> Protoporphyrinogen IX. Coproporphyrinogen III + 2 S-Adenosyl-L-methionine <=> Protoporphyrinogen IX + 2 CO2 + 2 L-Methionine + 2 5'-Deoxyadenosine (R06895, EC 1.3.98.3). Catalysed by oxygen-independent coproporphyrinogen III oxidase: hemN (D5085_08765).
Step 9: Protoporphyrinogen IX <=> Protoporphyrin. Protoporphyrinogen IX + 3 Acceptor <=> Protoporphyrin + 3 Reduced acceptor (R12605, EC 1.3.99.-). Catalysed by protoporphyrinogen IX oxidase: hemJ (D5085_13730).
Step 10: Protoporphyrin <=> Heme. Reaction R00310.

## Biotin biosynthesis, pimeloyl-ACP/CoA => biotin (module M00123, complete in this genome)
Step 1: Pimeloyl-[acyl-carrier protein] <=> 8-Amino-7-oxononanoate. Pimeloyl-[acyl-carrier protein] + L-Alanine <=> 8-Amino-7-oxononanoate + Acyl-carrier protein + CO2 (R10124, EC 2.3.1.47). Catalysed by 8-amino-7-oxononanoate synthase: bioF (D5085_05875).
Step 2: New starting compound: Pimeloyl-CoA <=> 8-Amino-7-oxononanoate. Pimeloyl-CoA + L-Alanine <=> 8-Amino-7-oxononanoate + CoA + CO2 (R03210, EC 2.3.1.47). Catalysed by 8-amino-7-oxononanoate synthase: bioF.
Step 3: 8-Amino-7-oxononanoate <=> 7,8-Diaminononanoate. S-Adenosyl-L-methionine + 8-Amino-7-oxononanoate <=> S-Adenosyl-4-methylthio-2-oxobutanoate + 7,8-Diaminononanoate (R03231, EC 2.6.1.62). Catalysed by adenosylmethionine---8-amino-7-oxononanoate aminotransferase: D5085_08425.
Step 4: 7,8-Diaminononanoate <=> Dethiobiotin. ATP + 7,8-Diaminononanoate + CO2 <=> ADP + Orthophosphate + Dethiobiotin (R03182, EC 6.3.3.3). Catalysed by dethiobiotin synthetase: bioD (D5085_05890).
Step 5: Dethiobiotin <=> Biotin. Dethiobiotin + Sulfur donor + 2 S-Adenosyl-L-methionine + 2 e- + 2 H+ <=> Biotin + 2 L-Methionine + 2 5'-Deoxyadenosine (R01078, EC 2.8.1.6). Catalysed by biotin synthase: bioB (D5085_05870).

## Shikimate pathway, phosphoenolpyruvate + erythrose-4P => chorismate (module M00022, complete in this genome)
Step 1: Phosphoenolpyruvate + D-Erythrose 4-phosphate <=> 2-Dehydro-3-deoxy-D-arabino-heptonate 7-phosphate. Phosphoenolpyruvate + D-Erythrose 4-phosphate + H2O <=> 2-Dehydro-3-deoxy-D-arabino-heptonate 7-phosphate + Orthophosphate (R01826, EC 2.5.1.54). Catalysed by 3-deoxy-7-phosphoheptulonate synthase: aroF (D5085_17065).
Step 2: 2-Dehydro-3-deoxy-D-arabino-heptonate 7-phosphate <=> 3-Dehydroquinate. Reaction R03083.
Step 3: 3-Dehydroquinate <=> 3-Dehydroshikimate. 3-Dehydroquinate <=> 3-Dehydroshikimate + H2O (R03084, EC 4.2.1.10). Catalysed by 3-dehydroquinate dehydratase II: aroQ (D5085_14450).
Step 4: 3-Dehydroshikimate <=> Shikimate. Reaction R02413.
Step 5: Shikimate <=> Shikimate 3-phosphate. ATP + Shikimate <=> ADP + Shikimate 3-phosphate (R02412, EC 2.7.1.71). Catalysed by shikimate kinase: aroK (D5085_08110).
Step 6: Shikimate 3-phosphate <=> 5-O-(1-Carboxyvinyl)-3-phosphoshikimate. Phosphoenolpyruvate + Shikimate 3-phosphate <=> Orthophosphate + 5-O-(1-Carboxyvinyl)-3-phosphoshikimate (R03460, EC 2.5.1.19). Catalysed by 3-phosphoshikimate 1-carboxyvinyltransferase: aroA (D5085_17055).
Step 7: 5-O-(1-Carboxyvinyl)-3-phosphoshikimate <=> Chorismate. Reaction R01714.

## Glycogen biosynthesis, glucose-1P => glycogen/starch (module M00854, complete in this genome)
Step 1: D-Glucose 1-phosphate <=> UDP-glucose. UTP + D-Glucose 1-phosphate <=> Diphosphate + UDP-glucose (R00289, EC 2.7.7.9). Catalysed by UTP--glucose-1-phosphate uridylyltransferase: galU (D5085_06645).
Step 2: UDP-glucose <=> Amylose. Reaction R00292.
Step 3: From the substrate of step 1: D-Glucose 1-phosphate <=> ADP-glucose. ATP + D-Glucose 1-phosphate <=> Diphosphate + ADP-glucose (R00948, EC 2.7.7.27). Catalysed by glucose-1-phosphate adenylyltransferase: glgC (D5085_15640).
Step 4: ADP-glucose <=> Amylose. ADP-glucose + Amylose <=> ADP + Amylose (R02421, EC 2.4.1.21). Catalysed by starch synthase: glgA (D5085_15660).
Step 5: Amylose <=> Starch (R02110, EC 2.4.1.18). Catalysed by 1,4-alpha-glucan branching enzyme: glgB (D5085_15655).

## Leucine biosynthesis, 2-oxoisovalerate => 2-oxoisocaproate (module M00432, complete in this genome)
Step 1: 3-Methyl-2-oxobutanoic acid + Acetyl-CoA <=> alpha-Isopropylmalate. Reaction R01213.
Step 2: alpha-Isopropylmalate => (2R,3S)-3-Isopropylmalate. alpha-Isopropylmalate <=> 2-Isopropylmaleate + H2O (R03968, EC 4.2.1.33). Catalysed by 3-isopropylmalate/(R)-2-methylmalate dehydratase large subunit: leuC (D5085_14070); 3-isopropylmalate/(R)-2-methylmalate dehydratase small subunit: leuD (D5085_14075). Then: (2R,3S)-3-Isopropylmalate <=> 2-Isopropylmaleate + H2O (R04001, EC 4.2.1.33). Catalysed by 3-isopropylmalate/(R)-2-methylmalate dehydratase large subunit: leuC; 3-isopropylmalate/(R)-2-methylmalate dehydratase small subunit: leuD.
Step 3: (2R,3S)-3-Isopropylmalate <=> 4-Methyl-2-oxopentanoate. (2R,3S)-3-Isopropylmalate + NAD+ <=> (2S)-2-Isopropyl-3-oxosuccinate + NADH + H+ (R04426, EC 1.1.1.85). Catalysed by 3-isopropylmalate dehydrogenase: leuB (D5085_14080). Then: 4-Methyl-2-oxopentanoate + CO2 <=> (2S)-2-Isopropyl-3-oxosuccinate (R01652). Non-enzymatic.

## Phosphatidylethanolamine (PE) biosynthesis, PA => PS => PE (module M00093, complete in this genome)
Step 1: Phosphatidate <=> CDP-diacylglycerol. Reaction R01799.
Step 2: CDP-diacylglycerol <=> Phosphatidylserine. CDP-diacylglycerol + L-Serine <=> CMP + Phosphatidylserine (R01800, EC 2.7.8.8). Catalysed by CDP-diacylglycerol---serine O-phosphatidyltransferase: pssA (D5085_16480).
Step 3: Phosphatidylserine <=> Phosphatidylethanolamine. Phosphatidylserine <=> Phosphatidylethanolamine + CO2 (R02055, EC 4.1.1.65). Catalysed by phosphatidylserine decarboxylase: psd (D5085_12290).

## dTDP-L-Rha biosynthesis, Glc-1P => dTDP-L-Rha (module M00793, complete in this genome)
Step 1: D-Glucose 1-phosphate <=> dTDP-glucose. dTTP + D-Glucose 1-phosphate <=> Diphosphate + dTDP-glucose (R02328, EC 2.7.7.24). Catalysed by glucose-1-phosphate thymidylyltransferase: rfbA (D5085_05110).
Step 2: dTDP-glucose <=> dTDP-4-oxo-6-deoxy-D-glucose. Reaction R06513.
Step 3: dTDP-4-oxo-6-deoxy-D-glucose <=> dTDP-4-dehydro-beta-L-rhamnose (R06514, EC 5.1.3.13). Catalysed by dTDP-4-dehydrorhamnose 3,5-epimerase: rfbC (D5085_05115).
Step 4: dTDP-4-dehydro-beta-L-rhamnose <=> dTDP-L-rhamnose. Reaction R02777.

## Siroheme biosynthesis, glutamyl-tRNA => siroheme (module M00846, partly present)
Step 1: L-Glutamyl-tRNA(Glu) <=> (S)-4-Amino-5-oxopentanoate. Reaction R04109.
Step 2: (S)-4-Amino-5-oxopentanoate <=> 5-Aminolevulinate. Reaction R02272 (D5085_03090), as in step 3 of module M00121.
Step 3: 5-Aminolevulinate <=> Porphobilinogen. Reaction R00036 (hemB), as in step 4 of module M00121.
Step 4: Porphobilinogen <=> Hydroxymethylbilane. Reaction R00084.
Step 5: Hydroxymethylbilane <=> Uroporphyrinogen III. Reaction R03165.
Step 6: Uroporphyrinogen III <=> Precorrin 2. 2 S-Adenosyl-L-methionine + Uroporphyrinogen III <=> 2 S-Adenosyl-L-homocysteine + Precorrin 2 (R03194, EC 2.1.1.107). Catalysed by uroporphyrin-III C-methyltransferase / precorrin-2 dehydrogenase / sirohydrochlorin ferrochelatase: cobA (D5085_06070).
Step 7: Precorrin 2 <=> Sirohydrochlorin. Precorrin 2 + NAD+ <=> Sirohydrochlorin + NADH + H+ (R03947, EC 1.3.1.76). Catalysed by uroporphyrin-III C-methyltransferase / precorrin-2 dehydrogenase / sirohydrochlorin ferrochelatase: cobA.
Step 8: Sirohydrochlorin <=> Siroheme. Siroheme + 2 H+ <=> Fe2+ + Sirohydrochlorin (R02864, EC 4.99.1.4). Catalysed by uroporphyrin-III C-methyltransferase / precorrin-2 dehydrogenase / sirohydrochlorin ferrochelatase: cobA.

## NAD biosynthesis, aspartate => quinolinate => NAD (module M00115, partly present)
Step 1: L-Aspartate <=> Iminoaspartate. Reaction R00481 or R07410 or R07407.
Step 2: Iminoaspartate <=> Quinolinate. Quinolinate + 2 H2O + Orthophosphate <=> Iminoaspartate + Glycerone phosphate (R04292, EC 2.5.1.72). Catalysed by quinolinate synthase: nadA (D5085_13600).
Step 3: Quinolinate <=> Nicotinate D-ribonucleotide. Nicotinate D-ribonucleotide + Diphosphate + CO2 <=> Quinolinate + 5-Phospho-alpha-D-ribose 1-diphosphate (R03348, EC 2.4.2.19). Catalysed by nicotinate-nucleotide pyrophosphorylase (carboxylating): nadC (D5085_11305).
Step 4: Nicotinate D-ribonucleotide <=> Deamino-NAD+. ATP + Nicotinate D-ribonucleotide <=> Diphosphate + Deamino-NAD+ (R03005, EC 2.7.7.18). Catalysed by nicotinate-nucleotide adenylyltransferase: D5085_17575.
Step 5: Deamino-NAD+ <=> NAD+. Reaction R00189 or R00257.

## Isoleucine biosynthesis, pyruvate => 2-oxobutanoate (module M00535, partly present)
Step 1: Pyruvate <=> (R)-2-Methylmalate. Reaction R07399.
Step 2: (R)-2-Methylmalate <=> 2-Methylmaleate. (R)-2-Methylmalate <=> 2-Methylmaleate + H2O (R03896, EC 4.2.1.35). Catalysed by 3-isopropylmalate/(R)-2-methylmalate dehydratase large subunit: leuC; 3-isopropylmalate/(R)-2-methylmalate dehydratase small subunit: leuD.
Step 3: 2-Methylmaleate <=> D-erythro-3-Methylmalate. 2-Methylmaleate + H2O <=> D-erythro-3-Methylmalate (R03898, EC 4.2.1.35). Catalysed by 3-isopropylmalate/(R)-2-methylmalate dehydratase large subunit: leuC; 3-isopropylmalate/(R)-2-methylmalate dehydratase small subunit: leuD.
Step 4: D-erythro-3-Methylmalate <=> 2-Oxobutanoate. 2-Oxobutanoate + CO2 + NADH + H+ <=> D-erythro-3-Methylmalate + NAD+ (R00994, EC 1.1.1.85). Catalysed by 3-isopropylmalate dehydrogenase: leuB.

## Glycine cleavage system (module M00621, partly present)
Step 1: Glycine + Lipoylprotein <=> [Protein]-S8-aminomethyldihydrolipoyllysine + CO2. Reaction R03425.
Step 2: [Protein]-S8-aminomethyldihydrolipoyllysine + Tetrahydrofolate <=> Dihydrolipoylprotein + 5,10-Methylenetetrahydrofolate + Ammonia (R04125, EC 2.1.2.10). Catalysed by glycine cleavage system T protein (aminomethyltransferase): gcvT (D5085_03440).
Step 3: Dihydrolipoylprotein <=> Lipoylprotein. Dihydrolipoylprotein + NAD+ <=> Lipoylprotein + NADH + H+ (R03815, EC 1.8.1.4). Catalysed by dihydrolipoyl dehydrogenase: lpdA (D5085_09890).
Step 4: From the substrate of step 2: Glycine + Tetrahydrofolate <=> Ammonia + 5,10-Methylenetetrahydrofolate. Glycine + Tetrahydrofolate + NAD+ <=> 5,10-Methylenetetrahydrofolate + Ammonia + CO2 + NADH + H+ (R01221, EC 1.4.1.27). Catalysed by dihydrolipoyl dehydrogenase: lpdA; glycine cleavage system T protein (aminomethyltransferase): gcvT; glycine cleavage system H protein: gcvH (D5085_03435).

## Arginine biosynthesis, ornithine => arginine (module M00844, partly present)
Step 1: Carbamoyl phosphate + L-Ornithine <=> L-Citrulline. Carbamoyl phosphate + L-Ornithine <=> Orthophosphate + L-Citrulline (R01398, EC 2.1.3.3). Catalysed by ornithine carbamoyltransferase: argF (D5085_16825).
Step 2: L-Citrulline + L-Aspartate <=> N-(L-Arginino)succinate. Reaction R01954.
Step 3: N-(L-Arginino)succinate <=> L-Arginine + Fumarate. N-(L-Arginino)succinate <=> Fumarate + L-Arginine (R01086, EC 4.3.2.1). Catalysed by argininosuccinate lyase: argH (D5085_16495).

## Lipoic acid biosynthesis, plants and bacteria, octanoyl-ACP => dihydrolipoyl-E2/H (module M00881, partly present)
Step 1: Octanoyl-[acp] <=> [Lipoyl-carrier protein E2]-N6-octanoyl-L-lysine. Reaction R12427.
Step 2: [Lipoyl-carrier protein E2]-N6-octanoyl-L-lysine <=> Enzyme N6-(dihydrolipoyl)lysine. [Lipoyl-carrier protein E2]-N6-octanoyl-L-lysine + [Fe-S] cluster scaffold protein carrying a [4Fe-4S]2+ cluster + 2 S-Adenosyl-L-methionine + 2 Reduced [2Fe-2S] ferredoxin + 8 H+ <=> Enzyme N6-(dihydrolipoyl)lysine + [Fe-S] cluster scaffold protein + 2 Hydrogen sulfide + 4 Fe2+ + 2 L-Methionine + 2 5'-Deoxyadenosine + 2 Oxidized [2Fe-2S] ferredoxin (R12423, EC 2.8.1.8). Catalysed by lipoyl synthase: lipA (D5085_03445), lipA (D5085_04295).
Step 3: From the substrate of step 1: Octanoyl-[acp] <=> [Glycine cleavage system H]-N6-octanoyl-L-lysine. Reaction R12428.
Step 4: [Glycine cleavage system H]-N6-octanoyl-L-lysine <=> Dihydrolipoylprotein. [Glycine cleavage system H]-N6-octanoyl-L-lysine + [Fe-S] cluster scaffold protein carrying a [4Fe-4S]2+ cluster + 2 S-Adenosyl-L-methionine + 2 Reduced [2Fe-2S] ferredoxin + 8 H+ <=> Dihydrolipoylprotein + [Fe-S] cluster scaffold protein + 2 Hydrogen sulfide + 4 Fe2+ + 2 L-Methionine + 2 5'-Deoxyadenosine + 2 Oxidized [2Fe-2S] ferredoxin (R12424, EC 2.8.1.8). Catalysed by lipoyl synthase: lipA.

## Further reactions
Acetyl-CoA <=> Malonyl-CoA. ATP + Acetyl-CoA + HCO3- <=> ADP + Orthophosphate + Malonyl-CoA (R00742, EC 6.4.1.2). Catalysed by acetyl-CoA carboxylase, biotin carboxylase subunit: accC (D5085_14440); acetyl-CoA carboxylase carboxyl transferase subunit beta: D5085_11710.
Malonyl-CoA + Acyl-carrier protein <=> Malonyl-[acyl-carrier protein]. Malonyl-CoA + Acyl-carrier protein <=> CoA + Malonyl-[acyl-carrier protein] (R01626, EC 2.3.1.39). Catalysed by [acyl-carrier-protein] S-malonyltransferase: fabD (D5085_06660).
Acetyl-CoA <=> Pyruvate. 2 Reduced ferredoxin + Acetyl-CoA + CO2 + 2 H+ <=> 2 Oxidized ferredoxin + Pyruvate + CoA (R01196, EC 1.2.7.1). Catalysed by pyruvate ferredoxin oxidoreductase alpha subunit: porA (D5085_04445); pyruvate ferredoxin oxidoreductase gamma subunit: D5085_04450.
Succinate <=> Succinyl-CoA. ATP + Succinate + CoA <=> ADP + Orthophosphate + Succinyl-CoA (R00405, EC 6.2.1.5). Catalysed by succinyl-CoA synthetase alpha subunit: sucD (D5085_04870).
2-Oxoglutarate + Acetyl-CoA <=> (R)-2-Hydroxybutane-1,2,4-tricarboxylate. Acetyl-CoA + H2O + 2-Oxoglutarate <=> (R)-2-Hydroxybutane-1,2,4-tricarboxylate + CoA (R00271, EC 2.3.3.14). Catalysed by homocitrate synthase NifV: nifV (D5085_16095).
2-Oxoglutarate <=> L-Glutamate. L-Glutamate + NADP+ + H2O <=> 2-Oxoglutarate + Ammonia + NADPH + H+ (R00248, EC 1.4.1.13). Catalysed by glutamate synthase (NADPH) large chain: D5085_08905.
CO2 + D-Ribulose 1,5-bisphosphate <=> 3-Phospho-D-glycerate. D-Ribulose 1,5-bisphosphate + CO2 + H2O <=> 2 3-Phospho-D-glycerate (R00024, EC 4.1.1.39). Catalysed by ribulose-bisphosphate carboxylase large chain: D5085_08945.
3-Phospho-D-glyceroyl phosphate <=> D-Glyceraldehyde 3-phosphate. D-Glyceraldehyde 3-phosphate + Orthophosphate + NAD+ <=> 3-Phospho-D-glyceroyl phosphate + NADH + H+ (R01061, EC 1.2.1.12). Catalysed by glyceraldehyde 3-phosphate dehydrogenase (phosphorylating): gap (D5085_13985).
D-Ribose 5-phosphate <=> D-Ribulose 5-phosphate (R01056, EC 5.3.1.6). Catalysed by ribose 5-phosphate isomerase A: rpiA (D5085_13575).
7,8-Dihydroneopterin <=> 6-(Hydroxymethyl)-7,8-dihydropterin. 7,8-Dihydroneopterin <=> Glycolaldehyde + 6-(Hydroxymethyl)-7,8-dihydropterin (R03504, EC 4.1.2.25). Catalysed by 7,8-dihydroneopterin aldolase/epimerase/oxygenase: folB (D5085_03945).
6-(Hydroxymethyl)-7,8-dihydropterin <=> 6-Hydroxymethyl-7,8-dihydropterin diphosphate. ATP + 6-(Hydroxymethyl)-7,8-dihydropterin <=> AMP + 6-Hydroxymethyl-7,8-dihydropterin diphosphate (R03503, EC 2.7.6.3). Catalysed by 2-amino-4-hydroxy-6-hydroxymethyldihydropteridine diphosphokinase: folK (D5085_05895), folK (D5085_14275).
6-(Hydroxymethyl)-7,8-dihydropterin <=> Dihydropteroate. 6-(Hydroxymethyl)-7,8-dihydropterin + 4-Aminobenzoate <=> Dihydropteroate + H2O (R03066, EC 2.5.1.15). Catalysed by dihydropteroate synthase: folP (D5085_12670).
6-Hydroxymethyl-7,8-dihydropterin diphosphate <=> Dihydropteroate. 6-Hydroxymethyl-7,8-dihydropterin diphosphate + 4-Aminobenzoate <=> Diphosphate + Dihydropteroate (R03067, EC 2.5.1.15). Catalysed by dihydropteroate synthase: folP.
S-Methyl-5-thio-D-ribose 1-phosphate <=> S-Methyl-5-thio-D-ribulose 1-phosphate (R04420, EC 5.3.1.23). Catalysed by methylthioribose-1-phosphate isomerase: mtnA (D5085_11275).
5-Phosphoribosylamine <=> 5'-Phosphoribosylglycinamide. ATP + 5-Phosphoribosylamine + Glycine <=> ADP + Orthophosphate + 5'-Phosphoribosylglycinamide (R04144, EC 6.3.4.13). Catalysed by phosphoribosylamine---glycine ligase: purD (D5085_15690).
Aminoimidazole ribotide <=> 5-Carboxyamino-1-(5-phospho-D-ribosyl)imidazole. ATP + Aminoimidazole ribotide + HCO3- <=> ADP + Orthophosphate + 5-Carboxyamino-1-(5-phospho-D-ribosyl)imidazole (R07404, EC 6.3.4.18). Catalysed by 5-(carboxyamino)imidazole ribonucleotide synthase: D5085_08280.
5-Carboxyamino-1-(5-phospho-D-ribosyl)imidazole <=> 1-(5-Phospho-D-ribosyl)-5-amino-4-imidazolecarboxylate (R07405, EC 5.4.99.18). Catalysed by 5-(carboxyamino)imidazole ribonucleotide mutase: purE (D5085_08285).
1-(5'-Phosphoribosyl)-5-amino-4-imidazolecarboxamide <=> 1-(5'-Phosphoribosyl)-5-formamido-4-imidazolecarboxamide. 10-Formyltetrahydrofolate + 1-(5'-Phosphoribosyl)-5-amino-4-imidazolecarboxamide <=> Tetrahydrofolate + 1-(5'-Phosphoribosyl)-5-formamido-4-imidazolecarboxamide (R04560, EC 2.1.2.3). Catalysed by phosphoribosylaminoimidazolecarboxamide formyltransferase / IMP cyclohydrolase: purH (D5085_08175).
1-(5'-Phosphoribosyl)-5-formamido-4-imidazolecarboxamide <=> IMP. IMP + H2O <=> 1-(5'-Phosphoribosyl)-5-formamido-4-imidazolecarboxamide (R01127, EC 3.5.4.10). Catalysed by phosphoribosylaminoimidazolecarboxamide formyltransferase / IMP cyclohydrolase: purH.
Geranylgeranyl diphosphate <=> Prephytoene diphosphate. 2 Geranylgeranyl diphosphate <=> Diphosphate + Prephytoene diphosphate (R02065, EC 2.5.1.32). Catalysed by 15-cis-phytoene synthase: hpnD (D5085_17020).
Prephytoene diphosphate <=> 15-cis-Phytoene. Prephytoene diphosphate <=> Diphosphate + 15-cis-Phytoene (R04218, EC 2.5.1.32). Catalysed by 15-cis-phytoene synthase: hpnD.
